One subsystem of EcanceriGB1 (maureencarey/paradigm), a genome-scale metabolic model of an organism or community that the file does not name: 6 reactions and 6 genes.
The model file names no subsystems; reactions are grouped by the subsystem or pathway that their identifiers have in BiGG, VMH, KEGG or MetaCyc, so a group may be only a fragment of its pathway.

1. L-fucose isomerase, EC 5.3.1.3
   D Arabinose => D-Ribulose  (cytosol)
   Genes: ECANGB1_2438-t39_1-p1
   Rhea 13850, 13852; KEGG R01577; MetaNetX MNXR95909

2. Glycerol-3-phosphate dehydrogenase (NADP), EC 1.1.1.94
   Glycerol 3-phosphate + Nicotinamide adenine dinucleotide phosphate => Dihydroxyacetone phosphate + H+ + Nicotinamide adenine dinucleotide phosphate - reduced  (cytosol)
   Genes: ECANGB1_2198-t39_1-p1
   Rhea 11098, 11096; KEGG R00844; MetaNetX MNXR99877

3. Alpha,alpha-trehalose-phosphate synthase (UDP-forming), EC 2.4.1.15
   D-Glucose 6-phosphate + UDPglucose => H+ + Alpha,alpha'-Trehalose 6-phosphate + UDP  (cytosol)
   Genes: (ECANGB1_1735-t39_1-p1 and ECANGB1_901-t39_1-p1) or ECANGB1_1735-t39_1-p1
   Rhea 18890, 18892; KEGG R00836, R06043; MetaNetX MNXR104927

4. Trehalose-phosphatase, EC 3.1.3.12
   H2O + Alpha,alpha'-Trehalose 6-phosphate => Phosphate + Trehalose  (cytosol)
   Genes: (ECANGB1_1735-t39_1-p1 and ECANGB1_901-t39_1-p1) or ECANGB1_1735-t39_1-p1 or ECANGB1_901-t39_1-p1
   Rhea 23421, 23422; KEGG R02778, R06228; MetaNetX MNXR104926

5. Phosphomannomutase, EC 5.4.2.8
   D-Mannose 1-phosphate => D-Mannose 6-phosphate  (cytosol)
   Genes: ECANGB1_1659-t39_1-p1 or ECANGB1_460-t39_1-p1
   Rhea 11143, 11141; KEGG R01818; MetaNetX MNXR101729

6. Mannose-6-phosphate isomerase, EC 5.3.1.8
   D-Mannose 6-phosphate => D-Fructose 6-phosphate  (cytosol)
   Genes: ECANGB1_1659-t39_1-p1
   KEGG R01819; MetaNetX MNXR101382

Genes: ECANGB1_2438-t39_1-p1, ECANGB1_2198-t39_1-p1, ECANGB1_1659-t39_1-p1, ECANGB1_1735-t39_1-p1, ECANGB1_901-t39_1-p1, ECANGB1_460-t39_1-p1

Subsystem: Alternate Carbon Metabolism